Aminosugar metabolism in Streptococcus mutans TCI 152
Subsystem of AGORA2 Streptococcus mutans TCI 152, a genome-scale metabolic model of Streptococcus mutans TCI 152, version 2.01. It holds 12 reactions and 19 genes.

1. N-Acetylglucosamine Kinase (ACGAMK), EC 2.7.1.59
   N-acetyl-D-glucosamine + ATP -> N-acetyl-D-glucosamine 6-phosphate(2-) + ADP + H+  (cytosol)

2. Phosphoacetylglucosamine Mutase (ACGAMPM), EC 5.4.2.3
   N-acetyl-D-glucosamine 6-phosphate(2-) <-> N-Acetyl-D-glucosamine 1-phosphate  (cytosol)
   Genes: WP_002273317.1 or K7K_RS0105440

3. UDP-N-Acetylglucosamine Diphosphorylase (UAGDP), EC 2.7.7.23
   N-Acetyl-D-glucosamine 1-phosphate + H+ + UTP -> Diphosphate + UDP-N-acetyl-alpha-D-glucosamine(2-)  (cytosol)
   Genes: (K7K_RS0107125 and K7K_RS0107125) or (K7K_RS0106705 or I6L88_RS02030)

4. UDP-N-acetylglucosamine 2-epimerase (UAG2E), EC 5.1.3.14
   UDP-N-acetyl-alpha-D-glucosamine(2-) <-> UDP-N-acetyl-D-mannosamine  (cytosol)
   Genes: wecB or K7K_RS0106285

5. beta-1,4-N-acetylmannosaminyltransferase (UACMAMAT), EC 2.4.1.187
   UDP-N-acetyl-D-mannosamine + Undecaprenyl diphospho N-acetyl-glucosamine <-> N-Acetyl-beta-D-mannosaminyl-1,4-N-acetyl-D- glucosaminyldiphosphoundecaprenol + H+ + UDP  (cytosol)

6. UDP-N-acetyl-D-glucosamine 2-epimerase (Hydrolysis) (UAG2EMA), EC 3.2.1.183, 5.1.3.14, 5.1.3.7
   H2O + UDP-N-acetyl-alpha-D-glucosamine(2-) <-> N-acetyl-D-mannosamine + H+ + UDP  (cytosol)
   Genes: K7K_RS0106285 or wecB

7. UDP-N-Acetylglucosamine 4-Epimerase (UAG4E), EC 5.1.3.7
   UDP-N-acetyl-alpha-D-glucosamine(2-) <-> UDP-N-acetyl-D-galactosamine(2-)  (cytosol)
   Genes: K7K_RS0103900 or K7K_RS0108995

8. UDP-N-acetylglucosamine 1-carboxyvinyltransferase (EC 2.5.1.7) (UAGCVT_r)
   Phosphoenolpyruvate + UDP-N-acetyl-alpha-D-glucosamine(2-) <-> phosphate + UDP-N-acetyl-3-O-(1-carboxyvinyl)-D-glucosamine  (cytosol)
   Genes: K7K_RS0106855 or K7K_RS0106640 or WP_002266964.1 or WP_002273074.1

9. N-Acetylglucosamine-6-Phosphate Deacetylase (AGDC), EC 3.5.1.25
   N-acetyl-D-glucosamine 6-phosphate(2-) + H2O -> Acetate + D-Glucosamine 6-phosphate  (cytosol)
   Genes: K7K_RS0101870 or WP_019805039.1

10. Glucosamine-6-Phosphate Deaminase (G6PDA), EC 3.5.99.6
   D-Glucosamine 6-phosphate + H2O -> D-Fructose 6-phosphate + Ammonium  (cytosol)
   Genes: WP_019313897.1 or K7K_RS0102780

11. Glutamine-Fructose-6-Phosphate Transaminase (GF6PTA), EC 2.6.1.16
   D-Fructose 6-phosphate + L-glutamine -> D-Glucosamine 6-phosphate + L-glutamate  (cytosol)
   Genes: K7K_RS0105230 or K7K_RS0107905

12. UDPglucosamine 4-epimerase (G4E)
   UDP-glucosamine <-> UDP-galactosamine  (cytosol)
   Genes: K7K_RS0108995 or K7K_RS0103900